AGORA2 Staphylococcus aureus subsp aureus 120: Glycine, serine, alanine, and threonine metabolism
Organism: Staphylococcus aureus subsp aureus 120
22 reactions and 23 genes.

reaction | equation | compartment | EC | gene rule | PMID
ASPKi: aspartate kinase, irreversible | L-aspartate + ATP → 4-Phospho-L-aspartate + ADP | cytosol | - | 1221451.3.2120.peg or 1221451.3.666.peg | -
ASAD: aspartate-semialdehyde dehydrogenase | L-Aspartate 4-semialdehyde + NADP+ + phosphate ⇌ 4-Phospho-L-aspartate + H+ + NADPH | cytosol | 1.2.1.11 | 1221451.3.2119_2.peg | -
CHOLD: choline dehydrogenase | Choline + NAD+ → betaine aldehyde + H+ + NADH | cytosol | 1.1.1.-, 1.1.1.1 | B703_RS0112605 | -
BETALDHx: betaine-aldehyde dehydrogenase | betaine aldehyde + H2O + NAD+ → glycine betaine + 2 H+ + NADH | cytosol | 1.2.1.8 | B703_RS0112600 | -
BETALDHy: betaine-aldehyde dehydrogenase | betaine aldehyde + H2O + NADP+ → glycine betaine + 2 H+ + NADPH | cytosol | 1.2.1.8 | B703_RS0112600 | -
GLYD: glycerate dehydrogenase | H+ + 3-hydroxypyruvate + NADH ⇌ D-glycerate + NAD+ | cytosol | 1.1.1.29 | B703_RS0101500 or B703_RS0105755 | -
GLYDy: Glycerate dehydrogenase (NADP) | H+ + 3-hydroxypyruvate + NADPH ⇌ D-glycerate + NADP+ | cytosol | 1.1.1.79, 1.1.1.81 | B703_RS0101500 or B703_RS0105755 | -
HSDx: homoserine dehydrogenase (NADH) | L-homoserine + NAD+ ⇌ L-Aspartate 4-semialdehyde + H+ + NADH | cytosol | 1.1.1.3 | 1221451.3.665.peg | -
HSDy: homoserine dehydrogenase (NADPH) | L-homoserine + NADP+ ⇌ L-Aspartate 4-semialdehyde + H+ + NADPH | cytosol | 1.1.1.3 | 1221451.3.665.peg | -
HSK: homoserine kinase | ATP + L-homoserine → ADP + H+ + O-phosphonato-L-homoserine(2-) | cytosol | 2.7.1.39 | 1221451.3.663_6.peg | -
THRS: Threonine Synthase | H2O + O-phosphonato-L-homoserine(2-) → phosphate + L-threonine | cytosol | 4.2.3.1 | 1221451.3.664.peg | -
THRAi: Threonine aldolase | L-threonine → Acetaldehyde + Glycine | cytosol | - | 1221451.3.677.peg | -
GCCa: glycine-cleavage complex | Glycine + H+ + Lipoylprotein → S-Aminomethyldihydrolipoylprotein + CO2 | cytosol | 1.4.4.2 | B703_RS0102660 or B703_RS0102655 | -
GCCb: glycine cleavage complex | S-Aminomethyldihydrolipoylprotein + 5,6,7,8-Tetrahydrofolate → Dihydrolipolprotein + 5,10-Methylenetetrahydrofolate + Ammonium | cytosol | 2.1.2.10 | B703_RS0102650 and B703_RS0105895 | -
GCCc: glycine-cleavage complex | Dihydrolipolprotein + NAD+ → H+ + Lipoylprotein + NADH | cytosol | 1.8.1.4 | (B703_RS0105895 and unknown gene) or (B703_RS0105895 and B703_RS0102660 and B703_RS0102655) | -
GHMT2r: Glycine Hydroxymethyltransferase, Reversible | L-serine + 5,6,7,8-Tetrahydrofolate ⇌ Glycine + H2O + 5,10-Methylenetetrahydrofolate | cytosol | 2.1.2.1 | 1221451.3.2509.peg | -
GLYATi: glycine C-acetyltransferase irreversible | Acetyl-CoA + Glycine → L-2-amino-3-oxobutanoic acid + CoA | cytosol | - | 1221451.3.1163_4.peg | -
THRD: L-threonine dehydrogenase | NAD+ + L-threonine → L-2-amino-3-oxobutanoic acid + H+ + NADH | cytosol | 1.1.1.103 | 1221451.3.1166.peg | -
THRD_L: L-Threonine Deaminase | L-threonine → 2-Oxobutanoate + Ammonium | cytosol | 4.3.1.19 | 1221451.3.1956_3.peg or 1221451.3.2237_2.peg | -
PGCDr: 3-Phospho-D-glycerateNAD+ 2-oxidoreductase | 3-Phospho-D-glycerate + NAD+ ⇌ 3-phosphonatooxypyruvate(3-) + H+ + NADH | cytosol | 1.1.1.95 | B703_RS0113395 | -
PSERT: Phosphoserine Transaminase | 3-phosphonatooxypyruvate(3-) + L-glutamate → 2-Oxoglutarate + O-Phospho-L-serine | cytosol | 2.6.1.52 | 1221451.3.2448_3.peg | -
PSP_L: Phosphoserine Phosphatase (L-Serine) | H2O + O-Phospho-L-serine → phosphate + L-serine | cytosol | 3.1.3.3 | 1221451.3.737_4.peg | -